Pathway: Metabolic pathways - Spongiibacter sp. IMCC21906 (part 5 of 8)
KEGG pathway spoi01100
Organism: Spongiibacter sp. IMCC21906 (Prokaryotes > Bacteria > other Gammaproteobacteria > Spongiibacter)
Genes are placed on KEGG's reference pathway by orthology. The organism may not use every step.

[Catechol meta-cleavage, catechol => acetyl-CoA / 4-methylcatechol => propanoyl-CoA (module M00569, partly present)]
Step 8: New starting compound: 4-Methylcatechol <=> 2-Hydroxy-5-methyl-cis,cis-muconic semialdehyde. Reaction R05295. No gene is listed for this step.
Step 9: 2-Hydroxy-5-methyl-cis,cis-muconic semialdehyde <=> 2-Hydroxy-5-methyl-cis,cis-muconate. Reaction R05353. No gene is listed for this step.
Step 10: 2-Hydroxy-5-methyl-cis,cis-muconate <=> 2-Oxo-5-methyl-cis-muconate. Reaction R05389. No gene is listed for this step.
Step 11: 2-Oxo-5-methyl-cis-muconate <=> 2-Hydroxy-cis-hex-2,4-dienoate. Reaction R05374. No gene is listed for this step.
- Alternative to steps 9-11: 2-Hydroxy-5-methyl-cis,cis-muconic semialdehyde <=> 2-Hydroxy-cis-hex-2,4-dienoate. 2-Hydroxy-5-methyl-cis,cis-muconic semialdehyde + H2O <=> Formate + 2-Hydroxy-cis-hex-2,4-dienoate (R05865, EC 3.7.1.9). Catalysed by 2-hydroxymuconate-semialdehyde hydrolase: IMCC21906_00397, IMCC21906_02716.
Step 12: 2-Hydroxy-cis-hex-2,4-dienoate <=> 4-Hydroxy-2-oxohexanoic acid. 2-Hydroxy-cis-hex-2,4-dienoate + H2O <=> 4-Hydroxy-2-oxohexanoic acid (R05864, EC 4.2.1.132). Catalysed by 2-oxopent-4-enoate/cis-2-oxohex-4-enoate hydratase: IMCC21906_00389, IMCC21906_02710.
Step 13: 4-Hydroxy-2-oxohexanoic acid <=> Pyruvate + Propanal. Propanal + Pyruvate <=> 4-Hydroxy-2-oxohexanoic acid (R05298, EC 4.1.3.43). Catalysed by 4-hydroxy-2-oxovalerate/4-hydroxy-2-oxohexanoate aldolase: IMCC21906_00395, IMCC21906_02714.
Step 14: Propanal <=> Propanoyl-CoA. Propanal + NAD+ + CoA <=> Propanoyl-CoA + NADH + H+ (R09097, EC 1.2.1.87). Catalysed by acetaldehyde/propanal dehydrogenase: IMCC21906_00396, IMCC21906_02715.

[Methionine biosynthesis, aspartate => homoserine => methionine (module M00017, partly present)]
Step 1: L-Aspartate <=> 4-Phospho-L-aspartate. Reaction R00480 (IMCC21906_00509, IMCC21906_02435), as in step 1 of module M00016.
Step 2: 4-Phospho-L-aspartate <=> L-Aspartate 4-semialdehyde. Reaction R02291 (IMCC21906_02305), as in step 2 of module M00016.
Step 3: L-Aspartate 4-semialdehyde <=> L-Homoserine. Reaction R01773 (IMCC21906_01867), as in step 3 of module M00018. Alternatively: Reaction R01775 (IMCC21906_01867), as in step 3 of module M00018.
Step 4: L-Homoserine <=> O-Succinyl-L-homoserine. Succinyl-CoA + L-Homoserine <=> CoA + O-Succinyl-L-homoserine (R01777, EC 2.3.1.46). Catalysed by homoserine O-acetyltransferase/O-succinyltransferase: IMCC21906_00247.
Step 5: O-Succinyl-L-homoserine <=> L-Cystathionine. Reaction R03260. No gene is listed for this step.
Step 6: From the product of step 3: L-Homoserine <=> O-Phospho-L-homoserine. Reaction R01771 (IMCC21906_01978), as in step 4 of module M00018.
Step 7: O-Phospho-L-homoserine <=> L-Cystathionine. Reaction R13363. No gene is listed for this step.
Step 8: L-Cystathionine <=> L-Homocysteine. Reaction R01286. No gene is listed for this step.
Step 9: L-Homocysteine <=> L-Methionine. 5-Methyltetrahydrofolate + L-Homocysteine <=> Tetrahydrofolate + L-Methionine (R00946, EC 2.1.1.13). Catalysed by 5-methyltetrahydrofolate--homocysteine methyltransferase: IMCC21906_02125.

[Photorespiration (module M00532, partly present)]
Step 1: D-Ribulose 1,5-bisphosphate <=> 2-Phosphoglycolate + 3-Phospho-D-glycerate. Reaction R03140. No gene is listed for this step.
Step 2: 2-Phosphoglycolate <=> Glycolate. 2-Phosphoglycolate + H2O <=> Glycolate + Orthophosphate (R01334, EC 3.1.3.18). Catalysed by phosphoglycolate phosphatase: IMCC21906_01521, IMCC21906_02164.
Step 3: Glycolate + Oxygen <=> Glyoxylate + Hydrogen peroxide. Reaction R00475. No gene is listed for this step.
Step 4: Hydrogen peroxide => Oxygen. Reaction R00009. No gene is listed for this step.
Step 5: From the product of step 3: Glyoxylate + L-Glutamate <=> 2-Oxoglutarate + Glycine. Glycine + 2-Oxoglutarate <=> Glyoxylate + L-Glutamate (R00372, EC 2.6.1.44). Catalysed by alanine-glyoxylate transaminase / serine-glyoxylate transaminase / serine-pyruvate transaminase: IMCC21906_02408.
- Alternative to step 5: Glyoxylate <=> Glycine. L-Alanine + Glyoxylate <=> Pyruvate + Glycine (R00369, EC 2.6.1.44). Catalysed by alanine-glyoxylate transaminase / serine-glyoxylate transaminase / serine-pyruvate transaminase: IMCC21906_02408.
Step 6: Glycine <=> L-Serine. 5,10-Methylenetetrahydrofolate + Glycine + H2O <=> Tetrahydrofolate + L-Serine (R00945, EC 2.1.2.1). Catalysed by glycine hydroxymethyltransferase: IMCC21906_00704.
Step 7: L-Serine + Glyoxylate <=> Hydroxypyruvate + Glycine (R00588, EC 2.6.1.45). Catalysed by alanine-glyoxylate transaminase / serine-glyoxylate transaminase / serine-pyruvate transaminase: IMCC21906_02408.
Step 8: Hydroxypyruvate <=> D-Glycerate. Reaction R01388 or R01392. No gene is listed for this step.
Step 9: D-Glycerate <=> 3-Phospho-D-glycerate. ATP + D-Glycerate <=> ADP + 3-Phospho-D-glycerate (R01514, EC 2.7.1.31). Catalysed by D-glycerate 3-kinase: IMCC21906_00855.
Step 10: From the product of step 7: Glycine <=> Ammonia. Reaction R01221 (IMCC21906_02445, IMCC21906_02214, IMCC21906_02148, IMCC21906_00790), as in step 4 of module M00621.

[Pimeloyl-ACP biosynthesis, BioC-BioH pathway, malonyl-ACP => pimeloyl-ACP (module M00572, partly present)]
Step 1: Malonyl-[acyl-carrier protein] <=> Malonyl-[acp] methyl ester. S-Adenosyl-L-methionine + Malonyl-[acyl-carrier protein] <=> S-Adenosyl-L-homocysteine + Malonyl-[acp] methyl ester (R09543, EC 2.1.1.197). Catalysed by malonyl-CoA O-methyltransferase: IMCC21906_02821.
Step 2: Malonyl-[acp] methyl ester <=> 3-Ketoglutaryl-[acp] methyl ester. Malonyl-[acp] methyl ester + Malonyl-[acyl-carrier protein] <=> 3-Ketoglutaryl-[acp] methyl ester + CO2 + Acyl-carrier protein (R10115, EC 2.3.1.179, 2.3.1.41). Catalysed by 3-oxoacyl-[acyl-carrier-protein] synthase I: IMCC21906_00948; 3-oxoacyl-[acyl-carrier-protein] synthase II: IMCC21906_02155.
Step 3: 3-Ketoglutaryl-[acp] methyl ester <=> 3-Hydroxyglutaryl-[acp] methyl ester. 3-Ketoglutaryl-[acp] methyl ester + NADPH + H+ <=> 3-Hydroxyglutaryl-[acp] methyl ester + NADP+ (R10116, EC 1.1.1.100). Catalysed by 3-oxoacyl-[acyl-carrier protein] reductase: IMCC21906_00984, IMCC21906_01559, IMCC21906_02157, IMCC21906_02345.
Step 4: 3-Hydroxyglutaryl-[acp] methyl ester <=> Enoylglutaryl-[acp] methyl ester. 3-Hydroxyglutaryl-[acp] methyl ester <=> Enoylglutaryl-[acp] methyl ester + H2O (R10117, EC 4.2.1.59). Catalysed by 3-hydroxyacyl-[acyl-carrier-protein] dehydratase: IMCC21906_02632.
Step 5: Enoylglutaryl-[acp] methyl ester <=> Glutaryl-[acp] methyl ester. Reaction R10118. No gene is listed for this step.
Step 6: Glutaryl-[acp] methyl ester <=> 3-Ketopimeloyl-[acp] methyl ester. Glutaryl-[acp] methyl ester + Malonyl-[acyl-carrier protein] <=> 3-Ketopimeloyl-[acp] methyl ester + CO2 + Acyl-carrier protein (R10119, EC 2.3.1.179, 2.3.1.41). Catalysed by 3-oxoacyl-[acyl-carrier-protein] synthase I: IMCC21906_00948; 3-oxoacyl-[acyl-carrier-protein] synthase II: IMCC21906_02155.
Step 7: 3-Ketopimeloyl-[acp] methyl ester <=> 3-Hydroxypimeloyl-[acp] methyl ester. 3-Ketopimeloyl-[acp] methyl ester + NADPH + H+ <=> 3-Hydroxypimeloyl-[acp] methyl ester + NADP+ (R10120, EC 1.1.1.100). Catalysed by 3-oxoacyl-[acyl-carrier protein] reductase: IMCC21906_00984, IMCC21906_01559, IMCC21906_02157, IMCC21906_02345.
Step 8: 3-Hydroxypimeloyl-[acp] methyl ester <=> Enoylpimeloyl-[acp] methyl ester. 3-Hydroxypimeloyl-[acp] methyl ester <=> Enoylpimeloyl-[acp] methyl ester + H2O (R10121, EC 4.2.1.59). Catalysed by 3-hydroxyacyl-[acyl-carrier-protein] dehydratase: IMCC21906_02632.
Step 9: Enoylpimeloyl-[acp] methyl ester <=> Pimeloyl-[acyl-carrier protein] methyl ester. Reaction R10122. No gene is listed for this step.
Step 10: Pimeloyl-[acyl-carrier protein] methyl ester <=> Pimeloyl-[acyl-carrier protein]. Reaction R09725. No gene is listed for this step.

[Thiamine biosynthesis, prokaryotes, AIR (+ DXP/glycine) => TMP/TPP (module M00895, partly present)]
Step 1: Sulfur-carrier protein <=> Adenylyl-[sulfur-carrier protein]. Reaction R07459. No gene is listed for this step.
Step 2: Adenylyl-[sulfur-carrier protein] <=> Thiocarboxy-[sulfur-carrier protein]. [Enzyme]-S-sulfanylcysteine + Adenylyl-[sulfur-carrier protein] + Reduced acceptor <=> AMP + Thiocarboxy-[sulfur-carrier protein] + [Enzyme]-cysteine + Acceptor (R07461, EC 2.8.1.4). Catalysed by tRNA uracil 4-sulfurtransferase: IMCC21906_00833.
Step 3: New starting compound: Glycine <=> Iminoglycine. Glycine + Oxygen <=> Iminoglycine + Hydrogen peroxide (R07463, EC 1.4.3.19). Catalysed by glycine oxidase: IMCC21906_00722.
Step 4: 1-Deoxy-D-xylulose 5-phosphate + Iminoglycine + Thiocarboxy-[sulfur-carrier protein] <=> 2-[(2R,5Z)-2-Carboxy-4-methylthiazol-5(2H)-ylidene]ethyl phosphate. 1-Deoxy-D-xylulose 5-phosphate + Iminoglycine + Thiocarboxy-[sulfur-carrier protein] <=> 2-[(2R,5Z)-2-Carboxy-4-methylthiazol-5(2H)-ylidene]ethyl phosphate + Sulfur-carrier protein + 2 H2O (R10247, EC 2.8.1.10). Catalysed by thiazole synthase: IMCC21906_00724.
Step 5: 2-[(2R,5Z)-2-Carboxy-4-methylthiazol-5(2H)-ylidene]ethyl phosphate <=> 2-(2-Carboxy-4-methylthiazol-5-yl)ethyl phosphate. Reaction R09977. No gene is listed for this step.
Step 6: New starting compound: Aminoimidazole ribotide <=> 4-Amino-2-methyl-5-(phosphooxymethyl)pyrimidine. Aminoimidazole ribotide + S-Adenosyl-L-methionine <=> 4-Amino-2-methyl-5-(phosphooxymethyl)pyrimidine + 5'-Deoxyadenosine + L-Methionine + Formate + CO (R03472, EC 4.1.99.17). Catalysed by phosphomethylpyrimidine synthase: IMCC21906_00721.
Step 7: 4-Amino-2-methyl-5-(phosphooxymethyl)pyrimidine <=> 4-Amino-5-hydroxymethyl-2-methylpyrimidine diphosphate. ATP + 4-Amino-2-methyl-5-(phosphooxymethyl)pyrimidine <=> ADP + 4-Amino-5-hydroxymethyl-2-methylpyrimidine diphosphate (R04509, EC 2.7.4.7). Catalysed by hydroxymethylpyrimidine kinase / phosphomethylpyrimidine kinase / thiamine-phosphate diphosphorylase: IMCC21906_00734.
Step 8: 4-Amino-5-hydroxymethyl-2-methylpyrimidine diphosphate + 2-(2-Carboxy-4-methylthiazol-5-yl)ethyl phosphate <=> Thiamin monophosphate. 4-Amino-5-hydroxymethyl-2-methylpyrimidine diphosphate + 2-(2-Carboxy-4-methylthiazol-5-yl)ethyl phosphate <=> Thiamin monophosphate + Diphosphate + CO2 (R10712, EC 2.5.1.3). Catalysed by hydroxymethylpyrimidine kinase / phosphomethylpyrimidine kinase / thiamine-phosphate diphosphorylase: IMCC21906_00734.
Step 9: Thiamin monophosphate <=> Thiamin diphosphate. ATP + Thiamin monophosphate <=> ADP + Thiamin diphosphate (R00617, EC 2.7.4.16). Catalysed by thiamine-monophosphate kinase: IMCC21906_00711.

[De novo pyrimidine biosynthesis, glutamine (+ PRPP) => UMP (module M00051, partly present)]
Step 1: L-Glutamine <=> Carbamoyl phosphate. 2 ATP + L-Glutamine + HCO3- + H2O <=> 2 ADP + Orthophosphate + L-Glutamate + Carbamoyl phosphate (R00575, EC 6.3.5.5). Catalysed by carbamoyl-phosphate synthase large subunit: IMCC21906_03133; carbamoyl-phosphate synthase small subunit: IMCC21906_03134.
Step 2: Carbamoyl phosphate <=> N-Carbamoyl-L-aspartate. Carbamoyl phosphate + L-Aspartate <=> Orthophosphate + N-Carbamoyl-L-aspartate (R01397, EC 2.1.3.2). Catalysed by aspartate carbamoyltransferase catalytic subunit: IMCC21906_01283.
Step 3: N-Carbamoyl-L-aspartate <=> (S)-Dihydroorotate. (S)-Dihydroorotate + H2O <=> N-Carbamoyl-L-aspartate (R01993, EC 3.5.2.3). Catalysed by dihydroorotase: IMCC21906_01158.
Step 4: (S)-Dihydroorotate <=> Orotate. (S)-Dihydroorotate + Quinone <=> Orotate + Hydroquinone (R01868, EC 1.3.5.2). Catalysed by dihydroorotate dehydrogenase: IMCC21906_01796.
Step 5: Orotate + 5-Phospho-alpha-D-ribose 1-diphosphate <=> Orotidine 5'-phosphate. Orotidine 5'-phosphate + Diphosphate <=> Orotate + 5-Phospho-alpha-D-ribose 1-diphosphate (R01870, EC 2.4.2.10). Catalysed by orotate phosphoribosyltransferase: IMCC21906_00293.
Step 6: Orotidine 5'-phosphate <=> UMP. Orotidine 5'-phosphate <=> UMP + CO2 (R00965, EC 4.1.1.23). Catalysed by orotidine-5'-phosphate decarboxylase: IMCC21906_02391.

[Pyrimidine deoxyribonucleotide biosynthesis, UDP => dTTP (module M00938, partly present)]
Step 1: UDP <=> dUDP. Reaction R02018 (IMCC21906_01146, IMCC21906_01145), as in step 7 of module M00053.
Step 2: dUDP <=> dUTP. Reaction R02331 (IMCC21906_02615), as in step 8 of module M00053.
Step 3: dUTP <=> dUMP. Reaction R02100. No gene is listed for this step.
Step 4: dUMP <=> dTMP. dUMP + 5,10-Methylenetetrahydrofolate <=> Dihydrofolate + dTMP (R02101, EC 2.1.1.45). Catalysed by thymidylate synthase: IMCC21906_00797.
Step 5: dTMP <=> dTDP. ATP + dTMP <=> ADP + dTDP (R02094, EC 2.7.4.9). Catalysed by dTMP kinase: IMCC21906_02152.
Step 6: dTDP <=> dTTP. ATP + dTDP <=> ADP + dTTP (R02093, EC 2.7.4.6). Catalysed by nucleoside-diphosphate kinase: IMCC21906_02615.

[Methylcitrate cycle (module M00982, partly present)]
Step 1: Oxaloacetate + Propanoyl-CoA <=> 2-Methylcitrate. Reaction R00931. No gene is listed for this step.
Step 2: 2-Methylcitrate <=> 2-Methyl-trans-aconitate. Reaction R11263. No gene is listed for this step.
Step 3: 2-Methyl-trans-aconitate <=> (Z)-But-2-ene-1,2,3-tricarboxylate. Reaction R11264. No gene is listed for this step.
Step 4: (Z)-But-2-ene-1,2,3-tricarboxylate <=> (2S,3R)-3-Hydroxybutane-1,2,3-tricarboxylate. (2S,3R)-3-Hydroxybutane-1,2,3-tricarboxylate <=> (Z)-But-2-ene-1,2,3-tricarboxylate + H2O (R04425, EC 4.2.1.99). Catalysed by aconitate hydratase 2 / 2-methylisocitrate dehydratase: IMCC21906_02279; aconitate hydratase A / 2-methylisocitrate dehydratase: IMCC21906_01676.
Step 5: (2S,3R)-3-Hydroxybutane-1,2,3-tricarboxylate <=> Succinate. (2S,3R)-3-Hydroxybutane-1,2,3-tricarboxylate <=> Pyruvate + Succinate (R00409, EC 4.1.3.30). Catalysed by isocitrate/methylisocitrate lyase: IMCC21906_00845.
Step 6: Succinate <=> Fumarate. Reaction R02164 (IMCC21906_02218, IMCC21906_02217, IMCC21906_02220, IMCC21906_02219), as in step 8 of module M00009.
Step 7: Fumarate <=> (S)-Malate. Reaction R01082 (IMCC21906_01279, IMCC21906_02353), as in step 9 of module M00009.
Step 8: (S)-Malate <=> Oxaloacetate. Reaction R00342 (IMCC21906_02339), as in step 10 of module M00009.

[Leucine degradation, leucine => acetoacetate + acetyl-CoA (module M00036, partly present)]
Step 1: L-Leucine <=> 4-Methyl-2-oxopentanoate. L-Leucine + 2-Oxoglutarate <=> 4-Methyl-2-oxopentanoate + L-Glutamate (R01090, EC 2.6.1.42). Catalysed by branched-chain amino acid aminotransferase: IMCC21906_00277.
Step 2: 4-Methyl-2-oxopentanoate + Enzyme N6-(lipoyl)lysine => [Dihydrolipoyllysine-residue (2-methylpropanoyl)transferase] S-(3-methylbutanoyl)dihydrolipoyllysine. Reaction R07601 then R07602. No gene is listed for this step.
Step 3: [Dihydrolipoyllysine-residue (2-methylpropanoyl)transferase] S-(3-methylbutanoyl)dihydrolipoyllysine <=> 3-Methylbutanoyl-CoA + Enzyme N6-(dihydrolipoyl)lysine. Reaction R04097. No gene is listed for this step.
Step 4: Enzyme N6-(dihydrolipoyl)lysine <=> Enzyme N6-(lipoyl)lysine. Reaction R07618 (IMCC21906_02214), as in step 6 of module M00009.
Step 5: From the product of step 3: 3-Methylbutanoyl-CoA <=> 3-Methylcrotonyl-CoA. 3-Methylbutanoyl-CoA + FAD <=> 3-Methylcrotonyl-CoA + FADH2 (R04095, EC 1.3.8.7). Catalysed by acyl-CoA dehydrogenase: IMCC21906_00675, IMCC21906_00989, IMCC21906_01452, IMCC21906_02697.
Step 6: 3-Methylcrotonyl-CoA <=> 3-Methylglutaconyl-CoA. Reaction R04138. No gene is listed for this step.
Step 7: 3-Methylglutaconyl-CoA <=> (S)-3-Hydroxy-3-methylglutaryl-CoA. (S)-3-Hydroxy-3-methylglutaryl-CoA <=> 3-Methylglutaconyl-CoA + H2O (R02085, EC 4.2.1.18). Catalysed by methylglutaconyl-CoA hydratase: IMCC21906_03196.
Step 8: (S)-3-Hydroxy-3-methylglutaryl-CoA <=> Acetoacetate. Reaction R01360. No gene is listed for this step.

[Cumate degradation, p-cumate => 2-oxopent-4-enoate + 2-methylpropanoate (module M00539, partly present)]
Step 1: p-Cumate <=> cis-2,3-Dihydroxy-2,3-dihydro-p-cumate. p-Cumate + Oxygen + NADH + H+ <=> cis-2,3-Dihydroxy-2,3-dihydro-p-cumate + NAD+ (R05247, EC 1.14.12.25). Catalysed by p-cumate 2,3-dioxygenase subunit alpha: IMCC21906_02712; p-cumate 2,3-dioxygenase subunit beta: IMCC21906_02711; p-cumate 2,3-dioxygenase ferredoxin component: IMCC21906_02717.
Step 2: cis-2,3-Dihydroxy-2,3-dihydro-p-cumate <=> 2,3-Dihydroxy-p-cumate. cis-2,3-Dihydroxy-2,3-dihydro-p-cumate + NAD+ <=> 2,3-Dihydroxy-p-cumate + NADH + H+ (R05240, EC 1.3.1.58). Catalysed by 2,3-dihydroxy-2,3-dihydro-p-cumate dehydrogenase: IMCC21906_02718.
Step 3: 2,3-Dihydroxy-p-cumate <=> 2-Hydroxy-3-carboxy-6-oxo-7-methylocta-2,4-dienoate. 2,3-Dihydroxy-p-cumate + Oxygen <=> 2-Hydroxy-3-carboxy-6-oxo-7-methylocta-2,4-dienoate (R05248, EC 1.13.11.-). Catalysed by 2,3-dihydroxy-p-cumate/2,3-dihydroxybenzoate 3,4-dioxygenase: IMCC21906_02719.
Step 4: 2-Hydroxy-3-carboxy-6-oxo-7-methylocta-2,4-dienoate <=> 2-Hydroxy-6-oxo-7-methylocta-2,4-dienoate. 2-Hydroxy-3-carboxy-6-oxo-7-methylocta-2,4-dienoate <=> 2-Hydroxy-6-oxo-7-methylocta-2,4-dienoate + CO2 (R05377, EC 4.1.1.-). Catalysed by HCOMODA/2-hydroxy-3-carboxy-muconic semialdehyde decarboxylase: IMCC21906_02713.
Step 5: 2-Hydroxy-6-oxo-7-methylocta-2,4-dienoate <=> 2-Hydroxy-2,4-pentadienoate + 2-Methylpropanoate. Reaction R05364. No gene is listed for this step.

[Adenine ribonucleotide degradation, AMP => Urate (module M00958, partly present)]
Step 1: AMP <=> IMP. Reaction R00181. No gene is listed for this step.
Step 2: IMP <=> Inosine. IMP + H2O <=> Inosine + Orthophosphate (R01126, EC 3.1.3.5, 3.1.3.-). Catalysed by 5'-nucleotidase: IMCC21906_01976; 5'-nucleotidase / UDP-sugar diphosphatase: IMCC21906_03195; GMP/IMP 5'-nucleotidase: IMCC21906_00585.
Step 3: From the substrate of step 1: AMP <=> Adenosine. AMP + H2O <=> Adenosine + Orthophosphate (R00183, EC 3.1.3.5). Catalysed by 5'-nucleotidase: IMCC21906_01976; 5'-nucleotidase / UDP-sugar diphosphatase: IMCC21906_03195.
Step 4: Adenosine <=> Inosine. Adenosine + H2O <=> Inosine + Ammonia (R01560, EC 3.5.4.4). Catalysed by purine-nucleoside/S-methyl-5'-thioadenosine phosphorylase / adenosine deaminase: IMCC21906_01303.
Step 5: Inosine <=> Hypoxanthine. Inosine + Orthophosphate <=> Hypoxanthine + alpha-D-Ribose 1-phosphate (R01863, EC 2.4.2.1). Catalysed by purine-nucleoside/S-methyl-5'-thioadenosine phosphorylase / adenosine deaminase: IMCC21906_01303; purine/pyrimidine-nucleoside phosphorylase: IMCC21906_02417.
Step 6: Hypoxanthine <=> Xanthine. Reaction R01768 or R01769. No gene is listed for this step.
Step 7: Xanthine <=> Urate. Reaction R02103 or R02107. No gene is listed for this step.

[C10-C20 isoprenoid biosynthesis, bacteria (module M00364, partly present)]
Step 1: Dimethylallyl diphosphate + Isopentenyl diphosphate <=> Geranyl diphosphate. Dimethylallyl diphosphate + Isopentenyl diphosphate <=> Diphosphate + Geranyl diphosphate (R01658, EC 2.5.1.1). Catalysed by geranylgeranyl diphosphate synthase, type II: IMCC21906_00739.
Step 2: Geranyl diphosphate + Isopentenyl diphosphate <=> trans,trans-Farnesyl diphosphate. Geranyl diphosphate + Isopentenyl diphosphate <=> Diphosphate + trans,trans-Farnesyl diphosphate (R02003, EC 2.5.1.10). Catalysed by geranylgeranyl diphosphate synthase, type II: IMCC21906_00739.
Step 3: trans,trans-Farnesyl diphosphate + Isopentenyl diphosphate <=> Geranylgeranyl diphosphate. trans,trans-Farnesyl diphosphate + Isopentenyl diphosphate <=> Diphosphate + Geranylgeranyl diphosphate (R02061, EC 2.5.1.29). Catalysed by geranylgeranyl diphosphate synthase, type II: IMCC21906_00739.

[Methionine degradation (module M00035, partly present)]
Step 1: L-Methionine <=> S-Adenosyl-L-methionine. Reaction R00177 (IMCC21906_00762), as in step 1 of module M00034.
Step 2: S-Adenosyl-L-methionine <=> S-Adenosyl-L-homocysteine. S-Adenosyl-L-methionine + DNA cytosine <=> S-Adenosyl-L-homocysteine + 5-Methylcytosine in DNA (R04858, EC 2.1.1.37). Catalysed by DNA (cytosine-5)-methyltransferase 1: IMCC21906_01118.
Step 3: S-Adenosyl-L-homocysteine <=> L-Homocysteine. S-Adenosyl-L-homocysteine + H2O <=> Adenosine + L-Homocysteine (R00192, EC 3.13.2.1). Catalysed by adenosylhomocysteinase: IMCC21906_00761.
Step 4: L-Serine + L-Homocysteine <=> L-Cystathionine. Reaction R01290. No gene is listed for this step.

[C1-unit interconversion, prokaryotes (module M00140, partly present)]
Step 1: Tetrahydrofolate <=> 5,10-Methylenetetrahydrofolate. Reaction R00945 (IMCC21906_00704), as in step 6 of module M00532.
Step 2: 5,10-Methylenetetrahydrofolate <=> 5,10-Methenyltetrahydrofolate. 5,10-Methylenetetrahydrofolate + NADP+ <=> 5,10-Methenyltetrahydrofolate + NADPH (R01220, EC 1.5.1.5). Catalysed by methylenetetrahydrofolate dehydrogenase (NADP+) / methenyltetrahydrofolate cyclohydrolase: IMCC21906_02264.
Step 3: 5,10-Methenyltetrahydrofolate <=> 10-Formyltetrahydrofolate. 5,10-Methenyltetrahydrofolate + H2O <=> 10-Formyltetrahydrofolate + H+ (R01655, EC 3.5.4.9). Catalysed by methylenetetrahydrofolate dehydrogenase (NADP+) / methenyltetrahydrofolate cyclohydrolase: IMCC21906_02264.
Step 4: 10-Formyltetrahydrofolate <=> Tetrahydrofolate. Reaction R00943. No gene is listed for this step.

[Isoleucine biosynthesis, pyruvate => 2-oxobutanoate (module M00535, partly present)]
Step 1: Pyruvate <=> (R)-2-Methylmalate. Reaction R07399. No gene is listed for this step.
Step 2: (R)-2-Methylmalate <=> 2-Methylmaleate. (R)-2-Methylmalate <=> 2-Methylmaleate + H2O (R03896, EC 4.2.1.35). Catalysed by 3-isopropylmalate/(R)-2-methylmalate dehydratase large subunit: IMCC21906_02308; 3-isopropylmalate/(R)-2-methylmalate dehydratase small subunit: IMCC21906_02307.
Step 3: 2-Methylmaleate <=> D-erythro-3-Methylmalate. 2-Methylmaleate + H2O <=> D-erythro-3-Methylmalate (R03898, EC 4.2.1.35). Catalysed by 3-isopropylmalate/(R)-2-methylmalate dehydratase large subunit: IMCC21906_02308; 3-isopropylmalate/(R)-2-methylmalate dehydratase small subunit: IMCC21906_02307.
Step 4: D-erythro-3-Methylmalate <=> 2-Oxobutanoate. 2-Oxobutanoate + CO2 + NADH + H+ <=> D-erythro-3-Methylmalate + NAD+ (R00994, EC 1.1.1.85). Catalysed by 3-isopropylmalate dehydrogenase: IMCC21906_02306.

[Benzoate degradation, cyclohexanecarboxylic acid =>pimeloyl-CoA (module M00540, partly present)]
Step 1: Cyclohexane-1-carboxylate <=> Cyclohexane-1-carbonyl-CoA. Reaction R05620. No gene is listed for this step.
Step 2: Cyclohexane-1-carbonyl-CoA <=> Cyclohex-1-ene-1-carbonyl-CoA. Cyclohexane-1-carbonyl-CoA + Acceptor <=> Cyclohex-1-ene-1-carbonyl-CoA + Reduced acceptor (R05619, EC 1.3.-.-). Catalysed by cyclohexanecarboxyl-CoA dehydrogenase: IMCC21906_00554.
Step 3: Cyclohex-1-ene-1-carbonyl-CoA <=> 2-Hydroxycyclohexane-1-carbonyl-CoA. Reaction R05600. No gene is listed for this step.
Step 4: 2-Hydroxycyclohexane-1-carbonyl-CoA <=> 2-Oxocyclohexane-1-carbonyl-CoA. 2-Hydroxycyclohexane-1-carbonyl-CoA + NAD+ <=> 2-Oxocyclohexane-1-carbonyl-CoA + NADH + H+ (R05582, EC 1.1.1.-). Catalysed by 2-hydroxycyclohexanecarboxyl-CoA dehydrogenase: IMCC21906_00677, IMCC21906_01393.
Step 5: 2-Oxocyclohexane-1-carbonyl-CoA <=> Pimeloyl-CoA. 2-Oxocyclohexane-1-carbonyl-CoA + H2O <=> Pimeloyl-CoA (R05592, EC 3.1.2.-). Catalysed by 2-ketocyclohexanecarboxyl-CoA hydrolase: IMCC21906_01394.

[Guanine ribonucleotide degradation, GMP => Urate (module M00959, partly present)]
Step 1: GMP <=> Guanosine. GMP + H2O <=> Guanosine + Orthophosphate (R01227, EC 3.1.3.5, 3.1.3.-). Catalysed by 5'-nucleotidase: IMCC21906_01976; 5'-nucleotidase / UDP-sugar diphosphatase: IMCC21906_03195; GMP/IMP 5'-nucleotidase: IMCC21906_00585.
Step 2: Guanosine <=> Guanine. Guanosine + Orthophosphate <=> Guanine + alpha-D-Ribose 1-phosphate (R02147, EC 2.4.2.1). Catalysed by purine-nucleoside/S-methyl-5'-thioadenosine phosphorylase / adenosine deaminase: IMCC21906_01303; purine/pyrimidine-nucleoside phosphorylase: IMCC21906_02417.
Step 3: Guanine <=> Xanthine. Guanine + H2O <=> Xanthine + Ammonia (R01676, EC 3.5.4.3). Catalysed by guanine deaminase: IMCC21906_01564.
Step 4: Xanthine <=> Urate. Reaction R02103 or R02107. No gene is listed for this step.

[Thiamine salvage pathway, HMP/HET => TMP (module M00899, partly present)]
Step 1: 5-(2-Hydroxyethyl)-4-methylthiazole <=> 4-Methyl-5-(2-phosphooxyethyl)thiazole. Reaction R04448. No gene is listed for this step.
Step 2: New starting compound: 4-Amino-5-hydroxymethyl-2-methylpyrimidine <=> 4-Amino-2-methyl-5-(phosphooxymethyl)pyrimidine. ATP + 4-Amino-5-hydroxymethyl-2-methylpyrimidine <=> ADP + 4-Amino-2-methyl-5-(phosphooxymethyl)pyrimidine (R03471, EC 2.7.1.49). Catalysed by hydroxymethylpyrimidine kinase / phosphomethylpyrimidine kinase / thiamine-phosphate diphosphorylase: IMCC21906_00734.
Step 3: 4-Amino-2-methyl-5-(phosphooxymethyl)pyrimidine <=> 4-Amino-5-hydroxymethyl-2-methylpyrimidine diphosphate. Reaction R04509 (IMCC21906_00734), as in step 7 of module M00895.
Step 4: 4-Amino-5-hydroxymethyl-2-methylpyrimidine diphosphate + 4-Methyl-5-(2-phosphooxyethyl)thiazole <=> Thiamin monophosphate. 4-Amino-5-hydroxymethyl-2-methylpyrimidine diphosphate + 4-Methyl-5-(2-phosphooxyethyl)thiazole <=> Diphosphate + Thiamin monophosphate (R03223, EC 2.5.1.3). Catalysed by hydroxymethylpyrimidine kinase / phosphomethylpyrimidine kinase / thiamine-phosphate diphosphorylase: IMCC21906_00734.

[GDP-D-Rha4N biosynthesis, Fru-6P => GDP-D-Rha4N (module M01006, partly present)]
Step 1: D-Fructose 6-phosphate <=> D-Mannose 6-phosphate. Reaction R00772. No gene is listed for this step.
Step 2: D-Mannose 6-phosphate <=> D-Mannose 1-phosphate (R01818, EC 5.4.2.8). Catalysed by phosphomannomutase: IMCC21906_00951; phosphomannomutase / phosphoglucomutase: IMCC21906_00289.
Step 3: D-Mannose 1-phosphate <=> GDP-mannose. GTP + D-Mannose 1-phosphate <=> Diphosphate + GDP-mannose (R00885, EC 2.7.7.13). Catalysed by mannose-1-phosphate guanylyltransferase: IMCC21906_00136, IMCC21906_00144.
Step 4: GDP-mannose <=> GDP-4-dehydro-6-deoxy-D-mannose. Reaction R00888 (IMCC21906_00151), as in step 1 of module M01016.
Step 5: GDP-4-dehydro-6-deoxy-D-mannose <=> GDP-4-amino-4,6-dideoxy-alpha-D-mannose. Reaction R10460. No gene is listed for this step.

[Propanoyl-CoA metabolism, propanoyl-CoA => succinyl-CoA (module M00741, partly present)]
Step 1: Propanoyl-CoA <=> (S)-Methylmalonyl-CoA. Reaction R01859. No gene is listed for this step.
Step 2: (S)-Methylmalonyl-CoA <=> (R)-Methylmalonyl-CoA. (R)-Methylmalonyl-CoA <=> (S)-Methylmalonyl-CoA (R02765, EC 5.1.99.1). Catalysed by methylmalonyl-CoA/ethylmalonyl-CoA epimerase: IMCC21906_02734.
Step 3: (R)-Methylmalonyl-CoA <=> Succinyl-CoA (R00833, EC 5.4.99.2). Catalysed by methylmalonyl-CoA mutase: IMCC21906_01980.

[Assimilatory nitrate reduction, nitrate => ammonia (module M00531, partly present)]
Step 1: Nitrate <=> Nitrite. Nitrite + H2O + 2 Oxidized ferredoxin <=> Nitrate + 2 Reduced ferredoxin (R00791, EC 1.7.7.2). Catalysed by ferredoxin-nitrate reductase: IMCC21906_01438.
Step 2: Nitrite <=> Ammonia. Ammonia + 3 NAD+ + 2 H2O <=> Nitrite + 3 NADH + 3 H+ (R00787, EC 1.7.1.15). Catalysed by nitrite reductase (NADH) large subunit: IMCC21906_03219; nitrite reductase (NADH) small subunit: IMCC21906_03220.

[Dimethylsulfoniopropionate (DMSP) degradation, demethylation pathway, DMSP => methanethiol (module M00990, partly present)]
Step 1: S,S-Dimethyl-beta-propiothetin <=> 3-(Methylthio)propanoate. Reaction R10333. No gene is listed for this step.
Step 2: 3-(Methylthio)propanoate <=> 3-(Methylthio)propanoyl-CoA. ATP + 3-(Methylthio)propanoate + CoA <=> AMP + Diphosphate + 3-(Methylthio)propanoyl-CoA (R10820, EC 6.2.1.44). Catalysed by 3-(methylthio)propionyl---CoA ligase: IMCC21906_00555, IMCC21906_02838.
Step 3: 3-(Methylthio)propanoyl-CoA <=> 3-(Methylthio)acryloyl-CoA. 3-(Methylthio)propanoyl-CoA + Acceptor <=> 3-(Methylthio)acryloyl-CoA + Reduced acceptor (R11130, EC 1.3.99.41). Catalysed by 3-(methylsulfanyl)propanoyl-CoA dehydrogenase: IMCC21906_01485, IMCC21906_02818.
Step 4: 3-(Methylthio)acryloyl-CoA <=> Methanethiol + Acetaldehyde. Reaction R10936. No gene is listed for this step.

[Further reactions]
- 3-Hydroxypropionyl-CoA <=> Propenoyl-CoA. 3-Hydroxypropionyl-CoA <=> Propenoyl-CoA + H2O (R03045, EC 4.2.1.17). Catalysed by 3-hydroxyacyl-CoA dehydrogenase / enoyl-CoA hydratase / 3-hydroxybutyryl-CoA epimerase: IMCC21906_01386; 3-hydroxyacyl-CoA dehydrogenase / enoyl-CoA hydratase / 3-hydroxybutyryl-CoA epimerase / enoyl-CoA isomerase: IMCC21906_02146.
- Propenoyl-CoA <=> Propanoyl-CoA. Propanoyl-CoA + NADP+ <=> Propenoyl-CoA + NADPH + H+ (R00919, EC 1.3.1.-). Catalysed by acrylyl-CoA reductase (NADPH): IMCC21906_02102.
- 3-Oxo-OPC8-CoA <=> OPC6-CoA. OPC6-CoA + Acetyl-CoA <=> CoA + 3-Oxo-OPC8-CoA (R07891, EC 2.3.1.16). Catalysed by acetyl-CoA acyltransferase: IMCC21906_01420, IMCC21906_02145.
- 3-Oxo-OPC6-CoA <=> OPC4-CoA. OPC4-CoA + Acetyl-CoA <=> CoA + 3-Oxo-OPC6-CoA (R07895, EC 2.3.1.16). Catalysed by acetyl-CoA acyltransferase: IMCC21906_01420, IMCC21906_02145.
- 3-Oxo-OPC4-CoA <=> (+)-7-Isojasmonic acid CoA. (+)-7-Isojasmonic acid CoA + Acetyl-CoA <=> CoA + 3-Oxo-OPC4-CoA (R07899, EC 2.3.1.16). Catalysed by acetyl-CoA acyltransferase: IMCC21906_01420, IMCC21906_02145.
- (2S)-Ethylmalonyl-CoA <=> (2R)-Ethylmalonyl-CoA (R09979, EC 5.1.99.1). Catalysed by methylmalonyl-CoA/ethylmalonyl-CoA epimerase: IMCC21906_02734.
